KBase model GCF_000007465.2, a genome-scale metabolic model of Streptococcus mutans UA159: subsystems with one or two reactions
The model file names no subsystems; reactions are grouped by the subsystem or pathway that their identifiers have in BiGG, VMH, KEGG or MetaCyc, so a group may be only a fragment of its pathway.

S-adenosyl-L-methionine cycle I
1. S-ribosylhomocysteine lyase (rxn05958_c0), EC 4.4.1.21
   S-Ribosylhomocysteine => Homocysteine + 4-5-dihydroxy-2-3-pentanedione  (cytosol)
   Genes: SMU_474

Methane metabolism
1. ATP:D-fructose-6-phosphate 1-phosphotransferase (rxn00545_c0), EC 2.7.1.11
   ATP + D-fructose-6-phosphate <=> ADP + H+ + D-fructose-1,6-bisphosphate  (cytosol)
   Genes: SMU_1191
2. D-fructose-1,6-bisphosphate D-glyceraldehyde-3-phosphate-lyase (glycerone-phosphate-forming) (rxn00786_c0), EC 4.1.2.13
   D-fructose-1,6-bisphosphate <=> Glycerone-phosphate + Glyceraldehyde3-phosphate  (cytosol)
   Genes: SMU_99

(aminomethyl)phosphonate degradation
1. diphosphate phosphohydrolase (rxn00001_c0), EC 3.6.1.1
   H2O + PPi => 2 Phosphate + H+  (cytosol)
   Genes: SMU_1687

Cysteine Metabolism
1. O3-acetyl-L-serine:thiosulfate 2-amino-2-carboxyethyltransferase (reducing, L-cysteine-forming) (rxn05733_c0), EC 2.5.1.47, 2.5.1.49
   H2S2O3 + O-Acetyl-L-serine + trdrd => Acetate + H+ + Sulfite + L-Cysteine + trdox  (cytosol)
   Genes: SMU_496

Glycerolipid metabolism
1. glycerol:NAD+ 2-oxidoreductase (rxn00762_c0), EC 1.1.1.6
   NAD + Glycerol <=> NADH + H+ + Glycerone  (cytosol)
   Genes: SMU_495 and SMU_1309c
2. Glycerol:NAD+ oxidoreductase (rxn00763_c0), EC 1.1.1.-, 1.1.1.1, 1.1.1.21
   NAD + Glycerol <=> NADH + H+ + D-Glyceraldehyde  (cytosol)
   Genes: SMU_148 and SMU_1867c

Taurine and hypotaurine metabolism
1. ATP:acetate phosphotransferase (rxn00225_c0), EC 2.7.2.1, 2.7.2.15
   ATP + Acetate <=> ADP + Acetylphosphate  (cytosol)
   Genes: SMU_1299c and SMU_1978
2. acetyl-CoA:phosphate acetyltransferase (rxn00173_c0), EC 2.3.1.8
   Phosphate + Acetyl-CoA <=> CoA + Acetylphosphate  (cytosol)
   Genes: SMU_1043c

Transport, Vacuolar
1. H2Ot5 (rxn05319_c0)
   H2O [cytosol] => H2O [extracellular space]

Inositol phosphate metabolism
1. 1D-myo-Inositol 1-phosphate phosphohydrolase (rxn00881_c0), EC 3.1.3.25
   H2O + Inositol 1-phosphate => Phosphate + L-Inositol  (cytosol)
   Genes: SMU_1140c
2. 1D-myo-Inositol 4-phosphate phosphohydrolase (rxn00882_c0), EC 3.1.3.25
   H2O + Inositol 4-phosphate => Phosphate + L-Inositol  (cytosol)
   Genes: SMU_1140c

Purine and Pyrimidine Biosynthesis
1. dihydroorotic acid (menaquinone-8) (rxn08336_c0), EC 1.3.3.1
   S-Dihydroorotate + Menaquinone 8 => Orotate + Menaquinol 8  (cytosol)
   Genes: SMU_595 and SMU_1224 and SMU_1223

Oxidative Phosphorylation
1. lactate oxidation (rxn08792_c0), EC 1.1.2.3
   L-Lactate + Ubiquinone-8 => Pyruvate + Ubiquinol-8  (cytosol)
   Genes: SMU_1115
2. L-Lactate dehydrogenase (menaquinone) (rxn08793_c0), EC 1.1.2.3
   L-Lactate + Menaquinone 8 => Pyruvate + Menaquinol 8  (cytosol)
   Genes: SMU_1115

Transport, Outer Membrane Porin
1. NMN permease (rxn10181_c0)
   Nicotinamide ribonucleotide [extracellular space] <=> Nicotinamide ribonucleotide [cytosol]
   Genes: SMU_946
2. Potassium uptake (rxn05206_c0), EC 1.A.1.-.-
   K+ [extracellular space] <=> K+ [cytosol]
   Genes: SMU_88c

superpathway of phospholipid biosynthesis I (bacteria)
1. acyl-CoA:sn-glycerol-3-phosphate 1-O-acyltransferase (rxn10204_c0), EC 2.3.1.15
   Glycerol-3-phosphate + strcoa => CoA + 1-octadecanoyl-sn-glycerol 3-phosphate  (cytosol)
   Genes: SMU_26 and SMU_1211

Carbon fixation in photosynthetic organisms
1. Sedoheptulose 1,7-bisphosphate D-glyceraldehyde-3-phosphate-lyase (rxn01334_c0), EC 4.1.2.-, 4.1.2.13
   Sedoheptulose 1,7-bisphosphate <=> Glycerone-phosphate + D-Erythrose4-phosphate  (cytosol)
   Genes: SMU_99
2. D-Fructose 6-phosphate:D-glyceraldehyde-3-phosphate glycolaldehyde transferase (rxn00785_c0), EC 2.2.1.1
   D-fructose-6-phosphate + Glyceraldehyde3-phosphate <=> D-Xylulose5-phosphate + D-Erythrose4-phosphate  (cytosol)
   Genes: SMU_291

Peptidoglycan Metabolism
1. Undecaprenyl-diphospho-N-acetylmuramoyl-(N-acetylglucosamine)- (rxn03406_c0), EC 6.3.1.2
   ATP + NH3 + Undecaprenyl-diphospho-N-acetylmuramoyl-(N-acetylglucosamine)-L-alanyl-D-glutamyl-L-lysyl-D-alanyl-D-alanine => ADP + Phosphate + H+ + Undecaprenyl-diphospho-N-acetylmuramoyl-(N-acetylglucosamine)-L-alanyl-D-glutaminyl-L-lysyl-D-alanyl-D-alanine  (cytosol)
   Genes: SMU_364

Aminobenzoate degradation
1. Acylamide aminohydrolase (rxn03869_c0), EC 3.5.1.4
   H2O + Benzamide => NH3 + Benzoate  (cytosol)
   Genes: SMU_1937

Synthesis and degradation of ketone bodies
1. acetyl-CoA:acetoacetyl-CoA C-acetyltransferase (thioester-hydrolysing, carboxymethyl-forming) (rxn01454_c0), EC 2.3.3.10, 4.1.3.5
   H2O + Acetyl-CoA + Acetoacetyl-CoA => CoA + H+ + HMG-CoA  (cytosol)
   Genes: SMU_943c

Lipoic acid metabolism
1. ATP:lipoate adenylyltransferase (rxn07584_c0), EC 2.7.7.63
   ATP + Lipoate <=> PPi + Lipoyl-AMP  (cytosol)
   Genes: SMU_131

superoxide radicals degradation
1. Superoxide:superoxide oxidoreductase (rxn00206_c0), EC 1.15.1.1
   2 H+ + 2 O2- => O2 + H2O2  (cytosol)
   Genes: SMU_629

Ascorbate and aldarate metabolism
1. L-ascorbate 6-phosphate lactonase (rxn07492_c0), EC 3.1.1.-
   H2O + L-Ascorbate 6-phosphate => 3-keto-L-gulonate-6-phosphate  (cytosol)
   Genes: SMU_290

superpathway of chorismate metabolism
1. GTP 7,8-8,9-dihydrolase (rxn00299_c0), EC 3.5.4.16
   H2O + GTP => Formate + H+ + 7,8-Dihydroneopterin 3'-triphosphate  (cytosol)
   Genes: SMU_968
2. 1,4-dihydroxy-2-naphthoate octaprenyltransferase (rxn08333_c0), EC 2.5.1.74
   1-4-Dihydroxy-2-naphthoate + Farnesylfarnesylgeraniol => CO2 + PPi + 2-Demethylmenaquinol 8  (cytosol)

Lysine degradation
1. 6-Amino-2-oxohexanoate cyclation (rxn02916_c0)
   2-Oxo-6-aminocaproate => H2O + H+ + delta1-Piperideine-2-carboxylate  (cytosol)
2. Butanoyl-CoA:(acceptor) 2,3-oxidoreductase (rxn00868_c0), EC 1.3.1.44, 1.3.8.1
   NADH + H+ + Crotonyl-CoA => NAD + Butyryl-CoA  (cytosol)
   Genes: SMU_962

Nitrogen metabolism
1. carbonate hydro-lyase (carbon-dioxide-forming) (rxn00102_c0), EC 4.2.1.1
   H+ + H2CO3 <=> H2O + CO2  (cytosol)
   Genes: SMU_328 and SMU_1595

rubber biosynthesis
1. Farnesyl diphosphate:Isopentenyl diphosphate farnesyl cistransferase (rxn03843_c0), EC 2.5.1.-
   Isopentenyldiphosphate + Farnesyldiphosphate => PPi + H+ + trans,trans,cis-Geranylgeranyl diphosphate  (cytosol)
   Genes: SMU_1786

ATP biosynthesis
1. F(1)-ATPase (rxn10042_c0), EC 3.6.3.14, 7.1.2.2
   ADP [cytosol] + Phosphate [cytosol] + 4 H+ [extracellular space] <=> H2O [cytosol] + ATP [cytosol] + 3 H+ [cytosol]
   Genes: SMU_1529 and SMU_1531 and SMU_1528 and SMU_1527 and SMU_1530

Biotin metabolism
1. S-Adenosyl-L-methionine:8-amino-7-oxononanoate aminotransferase (rxn02312_c0), EC 2.6.1.62
   S-Adenosyl-L-methionine + 8-Amino-7-oxononanoate <=> 7-8-Diaminononanoate + S-Adenosyl-4-methylthio-2-oxobutanoate  (cytosol)
   Genes: SMU_376

Carbohydrates and related molecules
1. 6-phospho-beta-glucosidase (rxn09992_c0)
   H2O + Salicin-6P => D-glucose-6-phosphate + Saligenin  (cytosol)
   Genes: SMU_1102 and SMU_985 and SMU_1601

D-Alanine metabolism
1. alanine racemase (rxn00283_c0), EC 5.1.1.1
   L-Alanine <=> D-Alanine  (cytosol)
   Genes: SMU_1834
2. D-AlanineD-Alanine ligase (ADP-forming) (rxn00851_c0), EC 6.3.2.4
   ATP + 2 D-Alanine => ADP + Phosphate + H+ + Ala-Ala  (cytosol)

acetoin degradation
1. acetyl-CoA:acetoin O-acetyltransferase (rxn09953_c0), EC 2.3.1.190
   NAD + CoA + ACTN <=> NADH + Acetyl-CoA + H+ + Acetaldehyde  (cytosol)
   Genes: SMU_127 and SMU_128 and SMU_129 and SMU_130

enterobacterial common antigen biosynthesis
1. UDP-N-acetyl-D-glucosamine:undecaprenyl-phosphate N-acetyl-D-glucosamine phosphotransferase (rxn08040_c0), EC 2.7.8.33
   UDP-N-acetylglucosamine + Undecaprenylphosphate <=> UMP + Undecaprenyl diphospho N-acetyl-glucosamine  (cytosol)
   Genes: SMU_246

Glyoxylate and dicarboxylate metabolism
1. 2-Phosphoglycolate phosphohydrolase (rxn00980_c0), EC 3.1.3.18
   H2O + 2-Phosphoglycolate => Phosphate + Glycolate  (cytosol)
   Genes: SMU_1254

Benzoate degradation
1. 4-Carboxymuconolactone carboxy-lyase (rxn02483_c0), EC 4.1.1.44
   H+ + 4-Carboxymuconolactone => CO2 + 3-oxoadipate-enol-lactone  (cytosol)
   Genes: SMU_680
2. 4-oxalocrotonate tautomerase (rxn02788_c0), EC 5.3.2.-, 5.3.2.6
   2-Hydroxymuconate => 4-Oxalocrotonate  (cytosol)
   Genes: SMU_1087

L-methionine salvage from L-homocysteine
1. S-methylmethionine homocysteine transmethylase (rxn08703_c0), EC 2.1.1.10
   Homocysteine + S-Methyl-L-methionine <=> 2 L-Methionine + H+  (cytosol)
   Genes: SMU_952

long-chain fatty acid activation
1. acyl-coenzyme A ligase (rxn09449_c0), EC 6.2.1.3
   ATP + CoA + ocdca => PPi + AMP + H+ + strcoa  (cytosol)
   Genes: SMU_1345c
2. acyl-coenzyme A ligase (rxn05736_c0), EC 6.2.1.3
   ATP + CoA + Myristic acid => PPi + AMP + H+ + Myristoyl-CoA  (cytosol)
   Genes: SMU_1345c

Methionine and cysteine metabolism
1. O-Succinyl-L-homoserine succinate-lyase (adding cysteine) (rxn01816_c0), EC 2.5.1.48
   Succinate + H+ + Cystathionine <=> L-Cysteine + O-Succinyl-L-homoserine  (cytosol)
   Genes: SMU_1675

Lipopolysaccharide Biosynthesis / Recycling
1. glucosyltransferase III (LPS core synthesis) (rxn08620_c0)
   UDP-glucose + glucosyl-galactosyl-glucosyl-inner core oligosaccharide lipid A <=> UDP + glucosyl-glucosyl-galactosyl-glucosyl-inner core oligosaccharide lipid A  (cytosol)
   Genes: SMU_1039c

Channel-type facilitator
1. potassium transport out via proton antiport (rxn05596_c0), EC 2.A.37.-.-
   H+ [extracellular space] + K+ [cytosol] <=> H+ [cytosol] + K+ [extracellular space]
   Genes: SMU_1709 or (SMU_1708 and SMU_1561 and SMU_1562)

Styrene degradation
1. AMID5 (rxn03839_c0), EC 3.5.1.4
   H2O + Acrylamide => NH3 + Acrylate  (cytosol)
   Genes: SMU_1937

Nucleotide Metabolism
1. adenylate kinase (Inorganic triphosphate) (rxn10052_c0)
   AMP + Triphosphate <=> ADP + PPi  (cytosol)
   Genes: SMU_2005

superpathway of histidine, purine, and pyrimidine biosynthesis
1. (S)-dihydroorotate:quinone oxidoreductase (rxn08335_c0), EC 1.3.3.1, 1.3.5.2
   S-Dihydroorotate + Ubiquinone-8 => Orotate + Ubiquinol-8  (cytosol)
   Genes: SMU_1223 and SMU_595 and SMU_1224

Tryptophan metabolism
1. Indole-3-acetamide amidohydrolase (rxn02222_c0), EC 3.5.1.4
   H2O + Indole-3-acetamide => NH3 + Indoleacetate  (cytosol)
   Genes: SMU_1937

sedoheptulose bisphosphate bypass
1. ATP:Sedoheptulose 7-phosphate 1-phosphotransferase (rxn01343_c0), EC 2.7.1.11
   ATP + Sedoheptulose7-phosphate <=> ADP + H+ + Sedoheptulose 1,7-bisphosphate  (cytosol)
   Genes: SMU_1191

Transport, periplasmatic
1. cellobiose transport via PEP:Pyr PTS (rxn05518_c0)
   Phosphoenolpyruvate [cytosol] + CELB [extracellular space] <=> Pyruvate [cytosol] + cellobiose 6-phoshate [cytosol]
   Genes: (SMU_1598 and SMU_1596) or SMU_1600

Fatty acid activation
1. fatty-acid--CoA ligase (octadecenoate) (rxn09448_c0)
   ATP + CoA + octadecenoate => PPi + AMP + Octadecenoyl-CoA  (cytosol)
   Genes: SMU_1345c

beta-Alanine metabolism
1. L-aspartate 1-carboxy-lyase (beta-alanine-forming) (rxn00346_c0), EC 4.1.1.11, 4.1.1.15
   L-Aspartate + H+ => CO2 + beta-Alanine  (cytosol)
2. (R)-Pantoate:beta-alanine ligase (AMP-forming) (rxn01791_c0), EC 6.3.2.1
   ATP + beta-Alanine + Pantoate => PPi + AMP + 2 H+ + PAN  (cytosol)

NAD de novo biosynthesis IV (anaerobic)
1. L-aspartate : fumarate oxidoreductase (deaminating) (rxn08168_c0), EC 1.4.3.16
   L-Aspartate + Fumarate => Succinate + H+ + Iminoaspartate  (cytosol)

Fatty Acid Degradation
1. Acetyl-CoA:acetyl-CoA C-acetyltransferase (rxn00178_c0), EC 2.3.1.9
   2 Acetyl-CoA => CoA + Acetoacetyl-CoA  (cytosol)

Fatty acid synthesis
1. Fatty acid biosynthesis (n-C18:0) (rxn10954_c0)
   16 NADPH + 15 H+ + Acetoacetyl-ACP + 7 Malonyl-acyl-carrierprotein- => 8 H2O + 16 NADP + 7 CO2 + 7 ACP + Octadecanoyl-ACP  (cytosol)

L-lysine biosynthesis I
1. L-Aspartate-4-semialdehyde hydro-lyase (adding pyruvate and cyclizing) (rxn01644_c0), EC 4.2.1.52
   Pyruvate + L-Aspartate4-semialdehyde => 2 H2O + H+ + Dihydrodipicolinate  (cytosol)

Valine, leucine, and isoleucine metabolism
1. 3-isopropylmalate dehydrogenase (rxn13022_c0)
   NAD + 2-Isopropylmalate => NADH + CO2 + 4MOP  (cytosol)

poly(ribitol phosphate) wall teichoic acid biosynthesis I (B. subtilis)
1. UDP-N-acetyl-D-mannosamine:N-acetyl-beta-D-glucosaminyldiphosphoundecaprenol beta-1,4-N-acetylmannosaminyltransferase (rxn03852_c0), EC 2.4.1.187
   UDP-N-acetyl-D-mannosamine + Undecaprenyl diphospho N-acetyl-glucosamine => UDP + N-Acetyl-beta-D-mannosaminyl-1,4-N-acetyl-D- glucosaminyldiphosphoundecaprenol  (cytosol)

Citric Acid Cycle
1. fumarate reductase (rxn08528_c0), EC 1.3.99.1
   Fumarate + 2-Demethylmenaquinol 8 => Succinate + 2-Demethylmenaquinone 8  (cytosol)

L-isoleucine degradation I
1. (S)-3-methyl-2-oxopentanoate:NAD+ 2-oxidoreductase (CoA-methylbutanoylating) (rxn02269_c0), EC 1.2.1.-, 1.2.1.25
   NAD + CoA + 3MOP => NADH + CO2 + 2-Methylbutyryl-CoA  (cytosol)

Transport, extracellular
1. calcium transport in/out via proton antiporter (rxn05514_c0), EC 2.A.19.-.-
   Ca2+ [extracellular space] + H+ [cytosol] => Ca2+ [cytosol] + H+ [extracellular space]

L-leucine degradation I
1. 4-methyl-2-oxopentanoate:NAD+ oxidoreductase (CoA-mehtylpropanoylating) (rxn01207_c0), EC 1.2.1.25
   NAD + CoA + 4MOP => NADH + CO2 + Isovaleryl-CoA  (cytosol)

Teichoic acid biosynthesis
1. trans-hexaprenyltranstransferase (rxn03891_c0), EC 2.5.1.-, 2.5.1.30
   Isopentenyldiphosphate + all-trans-Hexaprenyl diphosphate => PPi + H+ + all-trans-Heptaprenyl diphosphate  (cytosol)